# Metabolic pathways - Corynebacterium choanae (part 3 of 5)
KEGG pathway ccho01100
Organism: Corynebacterium choanae (Prokaryotes > Bacteria > Actinomycetota > Corynebacterium)
Derived from the reference map by orthology, which does not show that the pathway is active here.

## GDP-Man biosynthesis, Fru-6P => GDP-Man (module M01000, complete in this genome)
Step 1: D-Fructose 6-phosphate <=> D-Mannose 6-phosphate. D-Mannose 6-phosphate <=> D-Fructose 6-phosphate (R00772, EC 5.3.1.8). Catalysed by mannose-6-phosphate isomerase: manA (CCHOA_02470).
Step 2: D-Mannose 6-phosphate <=> D-Mannose 1-phosphate (R01818, EC 5.4.2.8). Catalysed by phosphomannomutase: CCHOA_01185, algC (CCHOA_02455).
Step 3: D-Mannose 1-phosphate <=> GDP-mannose. GTP + D-Mannose 1-phosphate <=> Diphosphate + GDP-mannose (R00885, EC 2.7.7.13). Catalysed by mannose-1-phosphate guanylyltransferase: hddC (CCHOA_02435).

## Cysteine biosynthesis, serine => cysteine (module M00021, complete in this genome)
Step 1: L-Serine <=> O-Acetyl-L-serine. L-Serine + Acetyl-CoA <=> O-Acetyl-L-serine + CoA (R00586, EC 2.3.1.30). Catalysed by serine O-acetyltransferase: cysE (CCHOA_02105).
Step 2: O-Acetyl-L-serine + Hydrogen sulfide <=> L-Cysteine. O-Acetyl-L-serine + Hydrogen sulfide <=> L-Cysteine + Acetate (R00897, EC 2.5.1.47). Catalysed by cysteine synthase: cysK1 (CCHOA_02110).

## Phosphate acetyltransferase-acetate kinase pathway, acetyl-CoA => acetate (module M00579, complete in this genome)
Step 1: Acetyl-CoA <=> Acetyl phosphate. Acetyl-CoA + Orthophosphate <=> CoA + Acetyl phosphate (R00230, EC 2.3.1.8). Catalysed by phosphate acetyltransferase: pta (CCHOA_01230).
Step 2: Acetyl phosphate <=> Acetate. ATP + Acetate <=> ADP + Acetyl phosphate (R00315, EC 2.7.2.1). Catalysed by acetate kinase: ackA (CCHOA_01235).

## Proline degradation, proline => glutamate (module M00970, complete in this genome)
Step 1: L-Proline <=> (S)-1-Pyrroline-5-carboxylate. L-Proline + Quinone <=> (S)-1-Pyrroline-5-carboxylate + Hydroquinone (R01253, EC 1.5.5.2). Catalysed by RHH-type transcriptional regulator, proline utilization regulon repressor / proline dehydrogenase / delta 1-pyrroline-5-carboxylate dehydrogenase: putA (CCHOA_01000).
Step 2: (S)-1-Pyrroline-5-carboxylate <=> L-Glutamate 5-semialdehyde. L-Glutamate 5-semialdehyde <=> (S)-1-Pyrroline-5-carboxylate + H2O (R03314). Non-enzymatic.
Step 3: L-Glutamate 5-semialdehyde <=> L-Glutamate. L-Glutamate 5-semialdehyde + NADP+ + H2O <=> L-Glutamate + NADPH + H+ (R13148, EC 1.2.1.88). Catalysed by RHH-type transcriptional regulator, proline utilization regulon repressor / proline dehydrogenase / delta 1-pyrroline-5-carboxylate dehydrogenase: putA.

## UDP-ManNAcA biosynthesis, UDP-GlcNAc => UDP-ManNAcA (module M01014, complete in this genome)
Step 1: UDP-N-acetyl-alpha-D-glucosamine <=> UDP-N-acetyl-D-mannosamine (R00420, EC 5.1.3.14). Catalysed by UDP-N-acetylglucosamine 2-epimerase (non-hydrolysing): wecB (CCHOA_04115).
Step 2: UDP-N-acetyl-D-mannosamine <=> UDP-N-acetyl-D-mannosaminouronate. UDP-N-acetyl-D-mannosamine + 2 NAD+ + H2O <=> UDP-N-acetyl-D-mannosaminouronate + 2 NADH + 2 H+ (R03317, EC 1.1.1.336). Catalysed by UDP-N-acetyl-D-mannosaminuronic acid dehydrogenase: wbpA (CCHOA_04150).

## Tetrahydrofolate biosynthesis, GTP => THF (module M00126, partly present)
Step 1: GTP <=> Formamidopyrimidine nucleoside triphosphate. GTP + H2O <=> Formamidopyrimidine nucleoside triphosphate (R00428, EC 3.5.4.16). Catalysed by GTP cyclohydrolase IA: folE (CCHOA_01605).
Step 2: Formamidopyrimidine nucleoside triphosphate <=> 2,5-Diaminopyrimidine nucleoside triphosphate. Formamidopyrimidine nucleoside triphosphate + H2O <=> 2,5-Diaminopyrimidine nucleoside triphosphate + Formate (R05046, EC 3.5.4.16). Catalysed by GTP cyclohydrolase IA: folE.
Step 3: 2,5-Diaminopyrimidine nucleoside triphosphate <=> 2,5-Diamino-6-(5'-triphosphoryl-3',4'-trihydroxy-2'-oxopentyl)-amino-4-oxopyrimidine (R05048, EC 3.5.4.16). Catalysed by GTP cyclohydrolase IA: folE.
Step 4: 2,5-Diamino-6-(5'-triphosphoryl-3',4'-trihydroxy-2'-oxopentyl)-amino-4-oxopyrimidine <=> 7,8-Dihydroneopterin 3'-triphosphate. 7,8-Dihydroneopterin 3'-triphosphate + H2O <=> 2,5-Diamino-6-(5'-triphosphoryl-3',4'-trihydroxy-2'-oxopentyl)-amino-4-oxopyrimidine (R04639, EC 3.5.4.16). Catalysed by GTP cyclohydrolase IA: folE.
Step 5: 7,8-Dihydroneopterin 3'-triphosphate <=> Dihydroneopterin phosphate. Reaction R04638. No gene is listed for this step.
Step 6: Dihydroneopterin phosphate <=> 7,8-Dihydroneopterin. Reaction R04621. No gene is listed for this step.
Step 7: 7,8-Dihydroneopterin <=> 6-(Hydroxymethyl)-7,8-dihydropterin. 7,8-Dihydroneopterin <=> Glycolaldehyde + 6-(Hydroxymethyl)-7,8-dihydropterin (R03504, EC 4.1.2.25). Catalysed by 7,8-dihydroneopterin aldolase/epimerase/oxygenase: folB (CCHOA_01615).
Step 8: 6-(Hydroxymethyl)-7,8-dihydropterin <=> 6-Hydroxymethyl-7,8-dihydropterin diphosphate. ATP + 6-(Hydroxymethyl)-7,8-dihydropterin <=> AMP + 6-Hydroxymethyl-7,8-dihydropterin diphosphate (R03503, EC 2.7.6.3). Catalysed by 2-amino-4-hydroxy-6-hydroxymethyldihydropteridine diphosphokinase: sulD (CCHOA_01620).
Step 9: From the product of step 7: 6-(Hydroxymethyl)-7,8-dihydropterin <=> Dihydropteroate. 6-(Hydroxymethyl)-7,8-dihydropterin + 4-Aminobenzoate <=> Dihydropteroate + H2O (R03066, EC 2.5.1.15). Catalysed by dihydropteroate synthase: folP1 (CCHOA_01610).
Step 10: From the product of step 8: 6-Hydroxymethyl-7,8-dihydropterin diphosphate <=> Dihydropteroate. 6-Hydroxymethyl-7,8-dihydropterin diphosphate + 4-Aminobenzoate <=> Diphosphate + Dihydropteroate (R03067, EC 2.5.1.15). Catalysed by dihydropteroate synthase: folP1.
Step 11: Dihydropteroate <=> Dihydrofolate. ATP + Dihydropteroate + L-Glutamate <=> ADP + Orthophosphate + Dihydrofolate (R02237, EC 6.3.2.12, 6.3.2.17). Catalysed by dihydrofolate synthase / folylpolyglutamate synthase: fgs (CCHOA_08670).
Step 12: Dihydrofolate <=> Tetrahydrofolate. Tetrahydrofolate + NAD+ <=> Dihydrofolate + NADH + H+ (R00936, EC 1.5.1.3). Catalysed by dihydrofolate reductase: folA (CCHOA_03195). Alternatively: Tetrahydrofolate + NADP+ <=> Dihydrofolate + NADPH + H+ (R00939, EC 1.5.1.3). Catalysed by dihydrofolate reductase: folA.

## Cobalamin biosynthesis, aerobic, uroporphyrinogen III => precorrin 2 => cobyrinate a,c-diamide (module M00925, partly present)
Step 1: Uroporphyrinogen III <=> Precorrin 2. 2 S-Adenosyl-L-methionine + Uroporphyrinogen III <=> 2 S-Adenosyl-L-homocysteine + Precorrin 2 (R03194, EC 2.1.1.107). Catalysed by uroporphyrin-III C-methyltransferase: nasF1 (CCHOA_07190); uroporphyrinogen III methyltransferase / synthase: nasF2.
Step 2: Precorrin 2 <=> Precorrin 3A. S-Adenosyl-L-methionine + Precorrin 2 <=> S-Adenosyl-L-homocysteine + Precorrin 3A + H+ (R03948, EC 2.1.1.130). Catalysed by precorrin-2 C20-methyltransferase / precorrin-3B C17-methyltransferase: cobJ (CCHOA_05755).
Step 3: Precorrin 3A <=> Precorrin 3B. Precorrin 3A + Oxygen + NADH + H+ <=> Precorrin 3B + NAD+ + H2O (R05217, EC 1.14.13.83). Catalysed by precorrin-3B synthase: CCHOA_05745.
Step 4: Precorrin 3B <=> Precorrin 4. S-Adenosyl-L-methionine + Precorrin 3B <=> S-Adenosyl-L-homocysteine + Precorrin 4 (R05180, EC 2.1.1.131). Catalysed by precorrin-2 C20-methyltransferase / precorrin-3B C17-methyltransferase: cobJ.
Step 5: Precorrin 4 <=> Precorrin 5. S-Adenosyl-L-methionine + Precorrin 4 <=> S-Adenosyl-L-homocysteine + Precorrin 5 (R05181, EC 2.1.1.133). Catalysed by precorrin-4/cobalt-precorrin-4 C11-methyltransferase: cobM (CCHOA_05770).
Step 6: Precorrin 5 <=> Precorrin 6X. Precorrin 6X + Acetate + S-Adenosyl-L-homocysteine <=> Precorrin 5 + S-Adenosyl-L-methionine + H2O (R05219, EC 2.1.1.152). Catalysed by precorrin-6A synthase: CCHOA_03185.
Step 7: Precorrin 6X <=> Precorrin 6Y. Precorrin 6Y + NADP+ <=> Precorrin 6X + NADPH + H+ (R05150, EC 1.3.1.54). Catalysed by precorrin-6A/cobalt-precorrin-6A reductase: cobK (CCHOA_05765).
Step 8: Precorrin 6Y <=> Precorrin 8X. 2 S-Adenosyl-L-methionine + Precorrin 6Y <=> 2 S-Adenosyl-L-homocysteine + Precorrin 8X + CO2 (R05149, EC 2.1.1.132). Catalysed by precorrin-6B C5,15-methyltransferase / cobalt-precorrin-6B C5,C15-methyltransferase: cobL (CCHOA_05775).
Step 9: Precorrin 8X <=> Hydrogenobyrinate (R05177, EC 5.4.99.61). Catalysed by precorrin-8X/cobalt-precorrin-8 methylmutase: cobH (CCHOA_05750).
Step 10: Hydrogenobyrinate <=> Hydrogenobyrinate a,c diamide. Hydrogenobyrinate + 2 L-Glutamine + 2 ATP + 2 H2O <=> Hydrogenobyrinate a,c diamide + 2 Orthophosphate + 2 L-Glutamate + 2 ADP (R05224, EC 6.3.5.9). Catalysed by cobyrinic acid a,c-diamide synthase: cobB1 (CCHOA_07205).
Step 11: Hydrogenobyrinate a,c diamide <=> Cob(II)yrinate a,c diamide. Hydrogenobyrinate a,c diamide + Cobalt ion + ATP + H2O <=> Cob(II)yrinate a,c diamide + Orthophosphate + ADP + H+ (R05227, EC 6.6.1.2). Catalysed by cobaltochelatase CobN: cobN (CCHOA_05735).

## Heme biosynthesis, plants and bacteria, glutamate => heme (module M00121, partly present)
Step 1: L-Glutamate <=> L-Glutamyl-tRNA(Glu). tRNA(Glu) + L-Glutamate + ATP <=> L-Glutamyl-tRNA(Glu) + Diphosphate + AMP (R05578, EC 6.1.1.17). Catalysed by glutamyl-tRNA synthetase: gltX1 (CCHOA_04955), gltX2 (CCHOA_11170).
Step 2: L-Glutamyl-tRNA(Glu) <=> (S)-4-Amino-5-oxopentanoate. Reaction R04109 (hemA), as in step 1 of module M00926.
Step 3: (S)-4-Amino-5-oxopentanoate <=> 5-Aminolevulinate. Reaction R02272 (hemL2), as in step 2 of module M00926.
Step 4: 5-Aminolevulinate <=> Porphobilinogen. Reaction R00036 (hemB), as in step 3 of module M00926.
Step 5: Porphobilinogen <=> Hydroxymethylbilane. Reaction R00084 (hemC), as in step 4 of module M00926.
Step 6: Hydroxymethylbilane <=> Uroporphyrinogen III. Reaction R03165 (nasF2), as in step 5 of module M00926.
Step 7: Uroporphyrinogen III <=> Coproporphyrinogen III. Reaction R03197 (hemE), as in step 6 of module M00926.
Step 8: Coproporphyrinogen III <=> Protoporphyrinogen IX. Reaction R03220 or R06895. No gene is listed for this step.
Step 9: Protoporphyrinogen IX <=> Protoporphyrin. Protoporphyrinogen IX + 3 Oxygen <=> Protoporphyrin + 3 Hydrogen peroxide (R03222, EC 1.3.3.4). Catalysed by protoporphyrinogen/coproporphyrinogen III oxidase: hemY.
Step 10: Protoporphyrin <=> Heme. Protoporphyrin + Fe2+ <=> Heme + 2 H+ (R00310, EC 4.98.1.1). Catalysed by protoporphyrin/coproporphyrin ferrochelatase: hemH.

## Menaquinone biosynthesis, chorismate (+ polyprenyl-PP) => menaquinol (module M00116, partly present)
Step 1: Chorismate <=> Isochorismate (R01717, EC 5.4.4.2). Catalysed by isochorismate synthase: dhbC (CCHOA_04945).
Step 2: Isochorismate <=> 2-Succinyl-5-enolpyruvyl-6-hydroxy-3-cyclohexene-1-carboxylate. Isochorismate + 2-Oxoglutarate <=> 2-Succinyl-5-enolpyruvyl-6-hydroxy-3-cyclohexene-1-carboxylate + CO2 (R08165, EC 2.2.1.9). Catalysed by 2-succinyl-5-enolpyruvyl-6-hydroxy-3-cyclohexene-1-carboxylate synthase: menD (CCHOA_10380).
Step 3: 2-Succinyl-5-enolpyruvyl-6-hydroxy-3-cyclohexene-1-carboxylate <=> (1R,6R)-6-Hydroxy-2-succinylcyclohexa-2,4-diene-1-carboxylate. Reaction R08166. No gene is listed for this step.
Step 4: (1R,6R)-6-Hydroxy-2-succinylcyclohexa-2,4-diene-1-carboxylate <=> 2-Succinylbenzoate. 2-Succinylbenzoate + H2O <=> (1R,6R)-6-Hydroxy-2-succinylcyclohexa-2,4-diene-1-carboxylate (R04031, EC 4.2.1.113). Catalysed by o-succinylbenzoate synthase: catB (CCHOA_10385).
Step 5: 2-Succinylbenzoate <=> 2-Succinylbenzoyl-CoA. ATP + 2-Succinylbenzoate + CoA <=> AMP + Diphosphate + 2-Succinylbenzoyl-CoA (R04030, EC 6.2.1.26). Catalysed by o-succinylbenzoate---CoA ligase: menE (CCHOA_10395).
Step 6: 2-Succinylbenzoyl-CoA <=> 1,4-Dihydroxy-2-naphthoyl-CoA. 2-Succinylbenzoyl-CoA <=> 1,4-Dihydroxy-2-naphthoyl-CoA + H2O (R07263, EC 4.1.3.36). Catalysed by naphthoate synthase: menB (CCHOA_10390).
Step 7: 1,4-Dihydroxy-2-naphthoyl-CoA <=> 1,4-Dihydroxy-2-naphthoate. 1,4-Dihydroxy-2-naphthoyl-CoA + H2O <=> 1,4-Dihydroxy-2-naphthoate + CoA (R07262, EC 3.1.2.28). Catalysed by 1,4-dihydroxy-2-naphthoyl-CoA hydrolase: CCHOA_05580.
Step 8: 1,4-Dihydroxy-2-naphthoate + all-trans-Polyprenyl diphosphate <=> Demethylmenaquinol. all-trans-Polyprenyl diphosphate + 1,4-Dihydroxy-2-naphthoate <=> Demethylmenaquinol + Diphosphate + CO2 (R10757, EC 2.5.1.74). Catalysed by 1,4-dihydroxy-2-naphthoate polyprenyltransferase: menA (CCHOA_10400).
Step 9: Demethylmenaquinol <=> Menaquinol. Demethylmenaquinol + S-Adenosyl-L-methionine <=> Menaquinol + S-Adenosyl-L-homocysteine (R09736, EC 2.1.1.163). Catalysed by demethylmenaquinone methyltransferase / 2-methoxy-6-polyprenyl-1,4-benzoquinol methylase: ubiE2 (CCHOA_10370).

## Methionine biosynthesis, aspartate => homoserine => methionine (module M00017, partly present)
Step 1: L-Aspartate <=> 4-Phospho-L-aspartate. Reaction R00480 (lysC), as in step 1 of module M00016.
Step 2: 4-Phospho-L-aspartate <=> L-Aspartate 4-semialdehyde. Reaction R02291 (asd), as in step 2 of module M00016.
Step 3: L-Aspartate 4-semialdehyde <=> L-Homoserine. Reaction R01773 (hom), as in step 3 of module M00018. Alternatively: Reaction R01775 (hom), as in step 3 of module M00018.
Step 4: L-Homoserine <=> O-Succinyl-L-homoserine. Succinyl-CoA + L-Homoserine <=> CoA + O-Succinyl-L-homoserine (R01777, EC 2.3.1.46). Catalysed by homoserine O-acetyltransferase/O-succinyltransferase: metX (CCHOA_09185).
Step 5: O-Succinyl-L-homoserine <=> L-Cystathionine. Reaction R03260. No gene is listed for this step.
Step 6: From the product of step 3: L-Homoserine <=> O-Phospho-L-homoserine. Reaction R01771 (thrB), as in step 4 of module M00018.
Step 7: O-Phospho-L-homoserine <=> L-Cystathionine. Reaction R13363. No gene is listed for this step.
Step 8: L-Cystathionine <=> L-Homocysteine. L-Cystathionine + H2O <=> L-Homocysteine + Ammonia + Pyruvate (R01286, EC 4.4.1.13). Catalysed by cysteine-S-conjugate beta-lyase: patB (CCHOA_08460).
Step 9: L-Homocysteine <=> L-Methionine. 5-Methyltetrahydrofolate + L-Homocysteine <=> Tetrahydrofolate + L-Methionine (R00946, EC 2.1.1.13). Catalysed by 5-methyltetrahydrofolate--homocysteine methyltransferase: metH (CCHOA_01425).

## Shikimate pathway, phosphoenolpyruvate + erythrose-4P => chorismate (module M00022, partly present)
Step 1: Phosphoenolpyruvate + D-Erythrose 4-phosphate <=> 2-Dehydro-3-deoxy-D-arabino-heptonate 7-phosphate. Phosphoenolpyruvate + D-Erythrose 4-phosphate + H2O <=> 2-Dehydro-3-deoxy-D-arabino-heptonate 7-phosphate + Orthophosphate (R01826, EC 2.5.1.54). Catalysed by 3-deoxy-7-phosphoheptulonate synthase: aroG (CCHOA_07865).
Step 2: 2-Dehydro-3-deoxy-D-arabino-heptonate 7-phosphate <=> 3-Dehydroquinate. 2-Dehydro-3-deoxy-D-arabino-heptonate 7-phosphate <=> 3-Dehydroquinate + Orthophosphate (R03083, EC 4.2.3.4). Catalysed by 3-dehydroquinate synthase: aroB (CCHOA_06360).
Step 3: 3-Dehydroquinate <=> 3-Dehydroshikimate. 3-Dehydroquinate <=> 3-Dehydroshikimate + H2O (R03084, EC 4.2.1.10). Catalysed by 3-dehydroquinate dehydratase I: CCHOA_11550; 3-dehydroquinate dehydratase II: aroQ (CCHOA_06355).
Step 4: 3-Dehydroshikimate <=> Shikimate. Reaction R02413. No gene is listed for this step.
Step 5: Shikimate <=> Shikimate 3-phosphate. ATP + Shikimate <=> ADP + Shikimate 3-phosphate (R02412, EC 2.7.1.71). Catalysed by shikimate kinase: aroK (CCHOA_06365).
Step 6: Shikimate 3-phosphate <=> 5-O-(1-Carboxyvinyl)-3-phosphoshikimate. Phosphoenolpyruvate + Shikimate 3-phosphate <=> Orthophosphate + 5-O-(1-Carboxyvinyl)-3-phosphoshikimate (R03460, EC 2.5.1.19). Catalysed by 3-phosphoshikimate 1-carboxyvinyltransferase: aroA (CCHOA_02535).
Step 7: 5-O-(1-Carboxyvinyl)-3-phosphoshikimate <=> Chorismate. 5-O-(1-Carboxyvinyl)-3-phosphoshikimate <=> Chorismate + Orthophosphate (R01714, EC 4.2.3.5). Catalysed by chorismate synthase: aroC (CCHOA_06375).

## De novo pyrimidine biosynthesis, glutamine (+ PRPP) => UMP (module M00051, partly present)
Step 1: L-Glutamine <=> Carbamoyl phosphate. 2 ATP + L-Glutamine + HCO3- + H2O <=> 2 ADP + Orthophosphate + L-Glutamate + Carbamoyl phosphate (R00575, EC 6.3.5.5). Catalysed by carbamoyl-phosphate synthase large subunit: carB (CCHOA_06290); carbamoyl-phosphate synthase small subunit: carA (CCHOA_06295).
Step 2: Carbamoyl phosphate <=> N-Carbamoyl-L-aspartate. Carbamoyl phosphate + L-Aspartate <=> Orthophosphate + N-Carbamoyl-L-aspartate (R01397, EC 2.1.3.2). Catalysed by aspartate carbamoyltransferase catalytic subunit: pyrB (CCHOA_06305).
Step 3: N-Carbamoyl-L-aspartate <=> (S)-Dihydroorotate. (S)-Dihydroorotate + H2O <=> N-Carbamoyl-L-aspartate (R01993, EC 3.5.2.3). Catalysed by dihydroorotase: pyrC (CCHOA_06300).
Step 4: (S)-Dihydroorotate <=> Orotate. (S)-Dihydroorotate + Quinone <=> Orotate + Hydroquinone (R01868, EC 1.3.5.2). Catalysed by dihydroorotate dehydrogenase: pyrD (CCHOA_05905).
Step 5: Orotate + 5-Phospho-alpha-D-ribose 1-diphosphate <=> Orotidine 5'-phosphate. Orotidine 5'-phosphate + Diphosphate <=> Orotate + 5-Phospho-alpha-D-ribose 1-diphosphate (R01870, EC 2.4.2.10). Catalysed by orotate phosphoribosyltransferase: pyrE (CCHOA_01090).
Step 6: Orotidine 5'-phosphate <=> UMP. Orotidine 5'-phosphate <=> UMP + CO2 (R00965, EC 4.1.1.23). Catalysed by orotidine-5'-phosphate decarboxylase: CCHOA_06285.

## Trehalose biosynthesis, D-glucose-1P => trehalose (module M00565, partly present)
Step 1: D-Glucose 1-phosphate <=> ADP-glucose. ATP + D-Glucose 1-phosphate <=> Diphosphate + ADP-glucose (R00948, EC 2.7.7.27). Catalysed by glucose-1-phosphate adenylyltransferase: glgC (CCHOA_04260).
Step 2: ADP-glucose <=> Amylose. Reaction R02421. No gene is listed for this step.
Step 3: Amylose <=> Starch (R02110, EC 2.4.1.18). Catalysed by 1,4-alpha-glucan branching enzyme: glgB1 (CCHOA_01570), glgB2 (CCHOA_04700).
Step 4: Starch <=> Maltodextrin. Starch + n H2O <=> (n+1) Maltodextrin (R11261, EC 3.2.1.68). Catalysed by isoamylase: glgX (CCHOA_02870).
Step 5: Maltodextrin <=> 1-alpha-D-[(1->4)-alpha-D-Glucosyl](n-1)-alpha-D-glucopyranoside (R01824, EC 5.4.99.15). Catalysed by (1->4)-alpha-D-glucan 1-alpha-D-glucosylmutase: treY (CCHOA_02845).
Step 6: 1-alpha-D-[(1->4)-alpha-D-Glucosyl](n-1)-alpha-D-glucopyranoside <=> alpha,alpha-Trehalose. 1-alpha-D-[(1->4)-alpha-D-Glucosyl](n-1)-alpha-D-glucopyranoside + H2O <=> alpha,alpha-Trehalose + Maltodextrin (R11256, EC 3.2.1.141). Catalysed by maltooligosyltrehalose trehalohydrolase: treZ (CCHOA_02820).

## Fatty acid biosynthesis, initiation (module M00082, partly present)
Step 1: Acetyl-CoA <=> Malonyl-CoA. ATP + Acetyl-CoA + HCO3- <=> ADP + Orthophosphate + Malonyl-CoA (R00742, EC 6.4.1.2). Catalysed by acetyl-CoA/propionyl-CoA/long-chain acyl-CoA carboxylase, biotin carboxylase, biotin carboxyl carrier protein: accC.
Step 2: Malonyl-CoA <=> Malonyl-[acyl-carrier protein]. Malonyl-CoA + Acyl-carrier protein <=> CoA + Malonyl-[acyl-carrier protein] (R01626, EC 2.3.1.-). Catalysed by fatty acid synthase, bacteria type: fabF.
Step 3: From the substrate of step 1: Acetyl-CoA <=> Acetyl-[acyl-carrier protein]. Acetyl-CoA + Acyl-carrier protein <=> CoA + Acetyl-[acyl-carrier protein] (R01624, EC 2.3.1.-). Catalysed by fatty acid synthase, bacteria type: fabF.
Step 4: Acetyl-[acyl-carrier protein] + Malonyl-[acyl-carrier protein] <=> Acetoacetyl-[acp]. Reaction R04355 (fabF), as in step 1 of module M00083.

## Phenylalanine biosynthesis, chorismate => phenylpyruvate => phenylalanine (module M00024, partly present)
Step 1: Chorismate <=> Prephenate (R01715, EC 5.4.99.5). Catalysed by chorismate mutase: CCHOA_03270.
Step 2: Prephenate <=> Phenylpyruvate. Prephenate <=> Phenylpyruvate + H2O + CO2 (R01373, EC 4.2.1.51). Catalysed by prephenate dehydratase: pheA (CCHOA_00475).
Step 3: Phenylpyruvate <=> L-Phenylalanine. L-Phenylalanine + 2-Oxoglutarate <=> Phenylpyruvate + L-Glutamate (R00694, EC 2.6.1.9). Catalysed by histidinol-phosphate aminotransferase: hisC, cobD, pat.

## Tyrosine biosynthesis, chorismate => HPP => tyrosine (module M00025, partly present)
Step 1: Chorismate <=> Prephenate. Reaction R01715 (CCHOA_03270), as in step 1 of module M00024.
Step 2: Prephenate <=> 3-(4-Hydroxyphenyl)pyruvate. Prephenate + NAD+ <=> 3-(4-Hydroxyphenyl)pyruvate + CO2 + NADH + H+ (R01728, EC 1.3.1.12). Catalysed by prephenate dehydrogenase: CCHOA_11245.
Step 3: 3-(4-Hydroxyphenyl)pyruvate <=> L-Tyrosine. L-Tyrosine + 2-Oxoglutarate <=> 3-(4-Hydroxyphenyl)pyruvate + L-Glutamate (R00734, EC 2.6.1.9). Catalysed by histidinol-phosphate aminotransferase: hisC, cobD, pat.

## Pyrimidine ribonucleotide biosynthesis, UMP => UDP/UTP,CDP/CTP (module M00052, partly present)
Step 1: UMP <=> UDP. ATP + UMP <=> ADP + UDP (R00158, EC 2.7.4.22). Catalysed by uridylate kinase: pyrH (CCHOA_07345).
Step 2: UDP <=> UTP. ATP + UDP <=> ADP + UTP (R00156, EC 2.7.4.6). Catalysed by nucleoside-diphosphate kinase: ndk.
Step 3: UTP <=> CTP. Reaction R00571 or R00573. No gene is listed for this step.
Step 4: CTP <=> CDP. ATP + CDP <=> ADP + CTP (R00570, EC 2.7.4.6). Catalysed by nucleoside-diphosphate kinase: ndk.

## C1-unit interconversion, prokaryotes (module M00140, partly present)
Step 1: Tetrahydrofolate <=> 5,10-Methylenetetrahydrofolate. 5,10-Methylenetetrahydrofolate + Glycine + H2O <=> Tetrahydrofolate + L-Serine (R00945, EC 2.1.2.1). Catalysed by glycine hydroxymethyltransferase: glyA1 (CCHOA_03780).
Step 2: 5,10-Methylenetetrahydrofolate <=> 5,10-Methenyltetrahydrofolate. 5,10-Methylenetetrahydrofolate + NADP+ <=> 5,10-Methenyltetrahydrofolate + NADPH (R01220, EC 1.5.1.5). Catalysed by methylenetetrahydrofolate dehydrogenase (NADP+) / methenyltetrahydrofolate cyclohydrolase: folD (CCHOA_09200).
Step 3: 5,10-Methenyltetrahydrofolate <=> 10-Formyltetrahydrofolate. 5,10-Methenyltetrahydrofolate + H2O <=> 10-Formyltetrahydrofolate + H+ (R01655, EC 3.5.4.9). Catalysed by methylenetetrahydrofolate dehydrogenase (NADP+) / methenyltetrahydrofolate cyclohydrolase: folD.
Step 4: 10-Formyltetrahydrofolate <=> Tetrahydrofolate. Reaction R00943. No gene is listed for this step.

## Biotin biosynthesis, pimeloyl-ACP/CoA => biotin (module M00123, partly present)
Step 1: Pimeloyl-[acyl-carrier protein] <=> 8-Amino-7-oxononanoate. Reaction R10124. No gene is listed for this step.
Step 2: New starting compound: Pimeloyl-CoA <=> 8-Amino-7-oxononanoate. Reaction R03210. No gene is listed for this step.
Step 3: 8-Amino-7-oxononanoate <=> 7,8-Diaminononanoate. S-Adenosyl-L-methionine + 8-Amino-7-oxononanoate <=> S-Adenosyl-4-methylthio-2-oxobutanoate + 7,8-Diaminononanoate (R03231, EC 2.6.1.62). Catalysed by adenosylmethionine---8-amino-7-oxononanoate aminotransferase: bioA (CCHOA_05455).
Step 4: 7,8-Diaminononanoate <=> Dethiobiotin. ATP + 7,8-Diaminononanoate + CO2 <=> ADP + Orthophosphate + Dethiobiotin (R03182, EC 6.3.3.3). Catalysed by dethiobiotin synthetase: bioD (CCHOA_05460).
Step 5: Dethiobiotin <=> Biotin. Dethiobiotin + Sulfur donor + 2 S-Adenosyl-L-methionine + 2 e- + 2 H+ <=> Biotin + 2 L-Methionine + 2 5'-Deoxyadenosine (R01078, EC 2.8.1.6). Catalysed by biotin synthase: bioB (CCHOA_02885).

## Isoleucine biosynthesis, pyruvate => 2-oxobutanoate (module M00535, partly present)
Step 1: Pyruvate <=> (R)-2-Methylmalate. Reaction R07399. No gene is listed for this step.
Step 2: (R)-2-Methylmalate <=> 2-Methylmaleate. (R)-2-Methylmalate <=> 2-Methylmaleate + H2O (R03896, EC 4.2.1.35). Catalysed by 3-isopropylmalate/(R)-2-methylmalate dehydratase large subunit: leuC; 3-isopropylmalate/(R)-2-methylmalate dehydratase small subunit: leuD.
Step 3: 2-Methylmaleate <=> D-erythro-3-Methylmalate. 2-Methylmaleate + H2O <=> D-erythro-3-Methylmalate (R03898, EC 4.2.1.35). Catalysed by 3-isopropylmalate/(R)-2-methylmalate dehydratase large subunit: leuC; 3-isopropylmalate/(R)-2-methylmalate dehydratase small subunit: leuD.
Step 4: D-erythro-3-Methylmalate <=> 2-Oxobutanoate. 2-Oxobutanoate + CO2 + NADH + H+ <=> D-erythro-3-Methylmalate + NAD+ (R00994, EC 1.1.1.85). Catalysed by 3-isopropylmalate dehydrogenase: leuB.

## Cysteine biosynthesis, methionine => cysteine (module M00609, partly present)
Step 1: L-Methionine <=> S-Adenosyl-L-methionine. Orthophosphate + Diphosphate + S-Adenosyl-L-methionine <=> ATP + L-Methionine + H2O (R00177, EC 2.5.1.6). Catalysed by S-adenosylmethionine synthetase: metK (CCHOA_06255).
Step 2: S-Adenosyl-L-methionine <=> S-Adenosyl-L-homocysteine. Reaction R10404. No gene is listed for this step.
Step 3: S-Adenosyl-L-homocysteine <=> S-Ribosyl-L-homocysteine. S-Adenosyl-L-homocysteine + H2O <=> S-Ribosyl-L-homocysteine + Adenine (R00194, EC 3.2.2.9). Catalysed by adenosylhomocysteine nucleosidase: mtnN (CCHOA_00980).
Step 4: S-Ribosyl-L-homocysteine <=> L-Homocysteine. S-Ribosyl-L-homocysteine <=> (S)-4,5-Dihydroxypentane-2,3-dione + L-Homocysteine (R01291, EC 4.4.1.21). Catalysed by S-ribosylhomocysteine lyase: luxS (CCHOA_10635).
Step 5: L-Homocysteine <=> L-Cystathionine. Reaction R10305. No gene is listed for this step.
Step 6: L-Cystathionine <=> L-Cysteine. Reaction R01001. No gene is listed for this step.

## dTDP-L-Rha biosynthesis, Glc-1P => dTDP-L-Rha (module M00793, partly present)
Step 1: D-Glucose 1-phosphate <=> dTDP-glucose. dTTP + D-Glucose 1-phosphate <=> Diphosphate + dTDP-glucose (R02328, EC 2.7.7.24). Catalysed by glucose-1-phosphate thymidylyltransferase: rmlA (CCHOA_10420).
Step 2: dTDP-glucose <=> dTDP-4-oxo-6-deoxy-D-glucose. dTDP-glucose <=> dTDP-4-oxo-6-deoxy-D-glucose + H2O (R06513, EC 4.2.1.46). Catalysed by dTDP-glucose 4,6-dehydratase: rmlB (CCHOA_10430).
Step 3: dTDP-4-oxo-6-deoxy-D-glucose <=> dTDP-4-dehydro-beta-L-rhamnose (R06514, EC 5.1.3.13). Catalysed by dTDP-4-dehydrorhamnose 3,5-epimerase: rmlC (CCHOA_10425).
Step 4: dTDP-4-dehydro-beta-L-rhamnose <=> dTDP-L-rhamnose. Reaction R02777. No gene is listed for this step.

## Thiamine biosynthesis, archaea, AIR (+ NAD+) => TMP/TPP (module M00896, partly present)
Step 1: Glycine + NAD+ <=> ADP-5-ethyl-4-methylthiazole-2-carboxylate. Reaction R12026. No gene is listed for this step.
Step 2: ADP-5-ethyl-4-methylthiazole-2-carboxylate <=> 2-(2-Carboxy-4-methylthiazol-5-yl)ethyl phosphate. Reaction R10711. No gene is listed for this step.
Step 3: New starting compound: Aminoimidazole ribotide <=> 4-Amino-2-methyl-5-(phosphooxymethyl)pyrimidine. Reaction R03472. No gene is listed for this step.
Step 4: 4-Amino-2-methyl-5-(phosphooxymethyl)pyrimidine <=> 4-Amino-5-hydroxymethyl-2-methylpyrimidine diphosphate. Reaction R04509 (thiD), as in step 3 of module M00899.
Step 5: 4-Amino-5-hydroxymethyl-2-methylpyrimidine diphosphate + 2-(2-Carboxy-4-methylthiazol-5-yl)ethyl phosphate <=> Thiamin monophosphate. 4-Amino-5-hydroxymethyl-2-methylpyrimidine diphosphate + 2-(2-Carboxy-4-methylthiazol-5-yl)ethyl phosphate <=> Thiamin monophosphate + Diphosphate + CO2 (R10712, EC 2.5.1.3). Catalysed by thiamine-phosphate pyrophosphorylase: thiE.
Step 6: Thiamin monophosphate <=> Thiamin diphosphate. ATP + Thiamin monophosphate <=> ADP + Thiamin diphosphate (R00617, EC 2.7.4.16). Catalysed by thiamine-monophosphate kinase: thiL (CCHOA_05020).

## Dissimilatory nitrate reduction, nitrate => ammonia (module M00530, partly present)
Step 1: Nitrate <=> Nitrite. Nitrite + Acceptor + H2O <=> Nitrate + Reduced acceptor (R00798, EC 1.7.99.-). Catalysed by nitrate reductase / nitrite oxidoreductase, alpha subunit: narG (CCHOA_05115); nitrate reductase / nitrite oxidoreductase, beta subunit: narY (CCHOA_05110); nitrate reductase gamma subunit: narX1 (CCHOA_05100). Alternatively: Nitrate + Hydroquinone <=> Nitrite + Quinone + H2O (R09497, EC 1.7.5.1). Catalysed by nitrate reductase / nitrite oxidoreductase, alpha subunit: narG; nitrate reductase / nitrite oxidoreductase, beta subunit: narY; nitrate reductase gamma subunit: narX1.
Step 2: Nitrite <=> Ammonia. Reaction R00787 or R05712. No gene is listed for this step.

## Glycogen degradation, glycogen => glucose-6P (module M00855, partly present)
Step 1: Starch <=> D-Glucose 1-phosphate. Starch + Orthophosphate <=> Amylose + D-Glucose 1-phosphate (R02111, EC 2.4.1.1). Catalysed by glycogen phosphorylase: glgP (CCHOA_03230); 4-alpha-glucanotransferase: malQ (CCHOA_08410).
Step 2: D-Glucose 1-phosphate <=> D-Glucose 6-phosphate (R08639, EC 5.4.2.2). Catalysed by phosphoglucomutase: pgm.

## Zeaxanthin biosynthesis, lycopene => beta-carotene => zeaxanthin (module M01045, partly present)
Step 1: Lycopene <=> gamma-Carotene (R05341, EC 5.5.1.19). Catalysed by lycopene beta-cyclase: crtL (CCHOA_06055).
Step 2: gamma-Carotene <=> beta-Carotene (R03824, EC 5.5.1.19). Catalysed by lycopene beta-cyclase: crtL.
Step 3: beta-Carotene => beta-Cryptoxanthin. Reaction R07558. No gene is listed for this step.
Step 4: beta-Cryptoxanthin => Zeaxanthin. Reaction R07559. No gene is listed for this step.

## Further reactions
- Propenoyl-CoA <=> Propanoyl-CoA. Propanoyl-CoA + NADP+ <=> Propenoyl-CoA + NADPH + H+ (R00919, EC 1.3.1.-). Catalysed by acrylyl-CoA reductase (NADPH): acuI (CCHOA_03615).
- Phosphoenolpyruvate <=> Oxaloacetate. Orthophosphate + Oxaloacetate <=> H2O + Phosphoenolpyruvate + CO2 (R00345, EC 4.1.1.31). Catalysed by phosphoenolpyruvate carboxylase: ppc (CCHOA_06185).
- (2S)-Ethylmalonyl-CoA <=> (2R)-Ethylmalonyl-CoA (R09979, EC 5.1.99.1). Catalysed by methylmalonyl-CoA/ethylmalonyl-CoA epimerase: CCHOA_04640.
- 2-Oxoglutarate <=> L-Glutamate. L-Glutamate + NADP+ + H2O <=> 2-Oxoglutarate + Ammonia + NADPH + H+ (R00248, EC 1.4.1.4). Catalysed by glutamate dehydrogenase (NADP+): gdhA (CCHOA_07600).
- D-Erythrose 4-phosphate + Glycerone phosphate <=> Sedoheptulose 1,7-bisphosphate. Sedoheptulose 1,7-bisphosphate <=> Glycerone phosphate + D-Erythrose 4-phosphate (R01829, EC 4.1.2.13). Catalysed by fructose-bisphosphate aldolase, class II: fba1, fba2.
- 5'-Methylthioadenosine <=> 5-Methylthio-D-ribose. 5'-Methylthioadenosine + H2O <=> Adenine + 5-Methylthio-D-ribose (R01401, EC 3.2.2.9). Catalysed by adenosylhomocysteine nucleosidase: mtnN.
- 5'-Methylthioadenosine <=> S-Methyl-5-thio-D-ribose 1-phosphate. 5'-Methylthioadenosine + Orthophosphate <=> Adenine + S-Methyl-5-thio-D-ribose 1-phosphate (R01402, EC 2.4.2.28). Catalysed by purine-nucleoside/S-methyl-5'-thioadenosine phosphorylase / adenosine deaminase: yfiH (CCHOA_07760).
- Cobalt-sirohydrochlorin <=> Cobalt-factor III. Cobalt-sirohydrochlorin + S-Adenosyl-L-methionine <=> Cobalt-factor III + S-Adenosyl-L-homocysteine (R05808, EC 2.1.1.151). Catalysed by precorrin-2 C20-methyltransferase / precorrin-3B C17-methyltransferase: cobJ.
- Cobalt-precorrin 4 <=> Cobalt-precorrin 5A. Cobalt-precorrin 4 + S-Adenosyl-L-methionine <=> Cobalt-precorrin 5A + S-Adenosyl-L-homocysteine (R05810, EC 2.1.1.271). Catalysed by precorrin-4/cobalt-precorrin-4 C11-methyltransferase: cobM.
- Cobalt-precorrin 6 <=> Cobalt-dihydro-precorrin 6. Cobalt-precorrin 6 + NADH + H+ <=> Cobalt-dihydro-precorrin 6 + NAD+ (R05812, EC 1.3.1.106). Catalysed by precorrin-6A/cobalt-precorrin-6A reductase: cobK.
- Cobalt-dihydro-precorrin 6 <=> Cobalt-precorrin 7. Cobalt-dihydro-precorrin 6 + S-Adenosyl-L-methionine <=> Cobalt-precorrin 7 + S-Adenosyl-L-homocysteine + CO2 (R07774, EC 2.1.1.196). Catalysed by precorrin-6B C5,15-methyltransferase / cobalt-precorrin-6B C5,C15-methyltransferase: cobL.
- Cobalt-precorrin 7 <=> Cobalt-precorrin 8. Cobalt-precorrin 7 + S-Adenosyl-L-methionine <=> Cobalt-precorrin 8 + S-Adenosyl-L-homocysteine (R07775, EC 2.1.1.289). Catalysed by precorrin-6B C5,15-methyltransferase / cobalt-precorrin-6B C5,C15-methyltransferase: cobL.
- Cobalt-precorrin 8 <=> Cobyrinate (R05814, EC 5.4.99.60). Catalysed by precorrin-8X/cobalt-precorrin-8 methylmutase: cobH.
- Cobyrinate <=> Cob(II)yrinate a,c diamide. Cobyrinate + 2 L-Glutamine + 2 ATP + 2 H2O <=> Cob(II)yrinate a,c diamide + 2 L-Glutamate + 2 ADP + 2 Orthophosphate (R05815, EC 6.3.5.11). Catalysed by cobyrinic acid a,c-diamide synthase: cobB1.
- Geranylgeranyl diphosphate <=> Prephytoene diphosphate. 2 Geranylgeranyl diphosphate <=> Diphosphate + Prephytoene diphosphate (R02065, EC 2.5.1.32). Catalysed by 15-cis-phytoene synthase: crtB (CCHOA_08445).
